One subsystem of 793 (emmaatlls/git_repository_emma), a genome-scale metabolic model of an organism or community that the file does not name: 53 reactions and 76 genes.
The model file names no subsystems; reactions are grouped by the subsystem or pathway that their identifiers have in BiGG, VMH, KEGG or MetaCyc, so a group may be only a fragment of its pathway.

1. Acetylornithine deacetylase, EC 3.5.1.14, 3.5.1.16
   N2-Acetyl-L-ornithine + H2O => Acetate + Ornithine  (cytosol)
   Genes: COIDJP_00194 or COIDJP_01693 or COIDJP_02962 or COIDJP_05599

2. Ornithine carbamoyltransferase, EC 2.1.3.3
   Carbamoyl phosphate + Ornithine <=> L-Citrulline + H+ + Phosphate  (cytosol)
   Genes: COIDJP_00097 and COIDJP_00234

3. Argininosuccinate synthase, EC 6.3.4.5
   L-Aspartate + ATP + L-Citrulline => AMP + N(omega)-(L-Arginino)succinate + H+ + Diphosphate  (cytosol)
   Genes: COIDJP_00106

4. Argininosuccinate lyase, EC 4.3.2.1
   N(omega)-(L-Arginino)succinate <=> L-Arginine + Fumarate  (cytosol)
   Genes: COIDJP_05541

5. Arginine decarboxylase, EC 4.1.1.19
   L-Arginine + H+ => Agmatine + CO2  (cytosol)
   Genes: COIDJP_01581 or COIDJP_04708

6. Agmatinase, EC 3.5.3.11
   Agmatine + H2O => Putrescine + Urea  (cytosol)
   Genes: COIDJP_02589 or COIDJP_03142

7. Putrescine acetyltransferase, EC 2.3.1.57
   Acetyl-CoA + Putrescine => N Acetylputrescine + Coenzyme A + H+  (cytosol)
   Genes: COIDJP_00294 or COIDJP_00529

8. N acetylputrescine oxygen oxireductase  deaminating, EC 1.4.3.4
   N Acetylputrescine + H2O + O2 => Hydrogen peroxide + N4 Acetylaminobutanal + Ammonium  (cytosol)
   Genes: COIDJP_01282

9. N4 AcetylaminobutanalNAD oxidoreductase, EC 1.2.1.3
   H2O + N4 Acetylaminobutanal + Nicotinamide adenine dinucleotide => 4 Acetamidobutanoate + 2 H+ + Nicotinamide adenine dinucleotide - reduced  (cytosol)
   Genes: COIDJP_01635 or COIDJP_01802 or COIDJP_02099 or COIDJP_03117

10. Putrescine Transaminase, EC 2.6.1.29, 2.6.1.82
   2-Oxoglutarate + Putrescine => 4-Aminobutanal + L-Glutamate  (cytosol)
   Genes: COIDJP_05616

11. Aminobutyraldehyde dehydrogenase, EC 1.2.1.-, 1.2.1.19, 1.2.1.3
   4-Aminobutanal + H2O + Nicotinamide adenine dinucleotide => 4-Aminobutanoate + 2 H+ + Nicotinamide adenine dinucleotide - reduced  (cytosol)
   Genes: COIDJP_01150 or COIDJP_01635 or COIDJP_01802 or COIDJP_02099 or COIDJP_03117 or COIDJP_04217 or COIDJP_04222 or COIDJP_05489

12. 4-aminobutyrate transaminase, EC 2.6.1.19
   4-Aminobutanoate + 2-Oxoglutarate => L-Glutamate + Succinic semialdehyde  (cytosol)
   Genes: COIDJP_01979 or COIDJP_04459 or COIDJP_05191

13. N-acetylglutamate synthase, EC 2.3.1.1
   Acetyl-CoA + L-Glutamate => N-Acetyl-L-glutamate + Coenzyme A + H+  (cytosol)
   Genes: COIDJP_05600

14. Acetylglutamate kinase, EC 2.7.2.8
   N-Acetyl-L-glutamate + ATP => N-Acetyl-L-glutamyl 5-phosphate + ADP  (cytosol)
   Genes: COIDJP_05478

15. N-acetyl-g-glutamyl-phosphate reductase, EC 1.2.1.38
   N-Acetyl-L-glutamate 5-semialdehyde + Nicotinamide adenine dinucleotide phosphate + Phosphate <=> N-Acetyl-L-glutamyl 5-phosphate + H+ + Nicotinamide adenine dinucleotide phosphate - reduced  (cytosol)
   Genes: COIDJP_05924

16. Acetylornithine transaminase, EC 2.6.1.11
   N2-Acetyl-L-ornithine + 2-Oxoglutarate <=> N-Acetyl-L-glutamate 5-semialdehyde + L-Glutamate  (cytosol)
   Genes: COIDJP_00337 or COIDJP_01979 or COIDJP_04376 or COIDJP_05853

17. N-acetylornithine deacetylase
   N-Acetyl-L-glutamate 5-semialdehyde + H2O => Acetate + L-Glutamate 5-semialdehyde  (cytosol)
   Genes: COIDJP_01693 or COIDJP_05599

18. L-glutamate 5-semialdehyde dehydratase (spontaneous)
   L-Glutamate 5-semialdehyde => 1-Pyrroline-5-carboxylate + H2O + H+  (cytosol)
   Genes: none (spontaneous)

19. 1-pyrroline-5-carboxylate dehydrogenase, EC 1.2.1.88, 1.5.1.12
   1-Pyrroline-5-carboxylate + 2 H2O + Nicotinamide adenine dinucleotide => L-Glutamate + H+ + Nicotinamide adenine dinucleotide - reduced  (cytosol)
   Genes: COIDJP_04891

20. Glutamate 5-kinase, EC 2.7.2.11
   ATP + L-Glutamate => ADP + L-Glutamate 5-phosphate  (cytosol)
   Genes: COIDJP_06184

21. Glutamate-5-semialdehyde dehydrogenase, EC 1.2.1.41
   L-Glutamate 5-phosphate + H+ + Nicotinamide adenine dinucleotide phosphate - reduced => L-Glutamate 5-semialdehyde + Nicotinamide adenine dinucleotide phosphate + Phosphate  (cytosol)
   Genes: COIDJP_01838

22. Ornithine transaminase, EC 2.6.1.13
   2-Oxoglutarate + Ornithine <=> L-Glutamate 5-semialdehyde + L-Glutamate  (cytosol)
   Genes: COIDJP_05853

23. 2-keto-4-methylthiobutyrate transamination, EC 2.6.1.5, 2.6.1.57
   2-keto-4-methylthiobutyrate + L-Glutamate => 2-Oxoglutarate + L-Methionine  (cytosol)
   Genes: COIDJP_01019

24. Succinylornithine transaminase, EC 2.6.1.81
   2-Oxoglutarate + N2-Succinyl-L-ornithine => L-Glutamate + N2-Succinyl-L-glutamate 5-semialdehyde  (cytosol)
   Genes: COIDJP_00337 or COIDJP_05853

25. Succinylglutamic semialdehyde dehydrogenase, EC 1.2.1.71
   H2O + Nicotinamide adenine dinucleotide + N2-Succinyl-L-glutamate 5-semialdehyde => 2 H+ + Nicotinamide adenine dinucleotide - reduced + N2-Succinyl-L-glutamate  (cytosol)
   Genes: COIDJP_00340

26. Succinylglutamate desuccinylase, EC 3.5.1.96
   H2O + N2-Succinyl-L-glutamate => L-Glutamate + Succinate  (cytosol)
   Genes: COIDJP_00343

27. Pyrroline-5-carboxylate reductase, EC 1.5.1.2
   1-Pyrroline-5-carboxylate + 2 H+ + Nicotinamide adenine dinucleotide phosphate - reduced => Nicotinamide adenine dinucleotide phosphate + L-Proline  (cytosol)
   Genes: COIDJP_02390 or COIDJP_05702

28. Ornithine cyclodeaminase, EC 4.3.1.12
   Ornithine <=> Ammonium + L-Proline  (cytosol)
   Genes: COIDJP_02291 or COIDJP_02296 or COIDJP_02364 or COIDJP_02365

29. Proline dehydrogenase, EC 1.5.-.-, 1.5.99.8
   Flavin adenine dinucleotide oxidized + L-Proline => 1-Pyrroline-5-carboxylate + Flavin adenine dinucleotide reduced + H+  (cytosol)
   Genes: COIDJP_04891

30. Pyrroline-5-carboxylate reductase(nadh), EC 1.5.1.2, 1.5.99.8
   1-Pyrroline-5-carboxylate + 2 H+ + Nicotinamide adenine dinucleotide - reduced => Nicotinamide adenine dinucleotide + L-Proline  (cytosol)
   Genes: COIDJP_02390

31. PROR
   L-Proline <=> D-Proline + H+  (cytosol)

32. Succinate-semialdehyde dehydrogenase (NAD), EC 1.2.1.16, 1.2.1.24
   H2O + Nicotinamide adenine dinucleotide + Succinic semialdehyde => 2 H+ + Nicotinamide adenine dinucleotide - reduced + Succinate  (cytosol)
   Genes: COIDJP_01420 or COIDJP_01633 or COIDJP_01708 or COIDJP_02271 or COIDJP_03117 or COIDJP_03487

33. Succinate-semialdehyde dehydrogenase (NADP), EC 1.2.1.16, 1.2.1.79
   H2O + Nicotinamide adenine dinucleotide phosphate + Succinic semialdehyde => 2 H+ + Nicotinamide adenine dinucleotide phosphate - reduced + Succinate  (cytosol)
   Genes: COIDJP_01150 or COIDJP_01368 or COIDJP_01420 or COIDJP_01633 or COIDJP_01708 or COIDJP_03117 or COIDJP_03487 or COIDJP_05192

34. Spermidine synthase, EC 2.5.1.16
   S-Adenosylmethioninamine + Putrescine => 5-Methylthioadenosine + H+ + Spermidine  (cytosol)
   Genes: COIDJP_00758 or COIDJP_02007 or COIDJP_03857

35. 5  methylthioadenosine phosphorylase, EC 2.4.2.28
   5-Methylthioadenosine + Phosphate => 5-Methylthio-5-deoxy-D-ribose 1-phosphate + Adenine  (cytosol)
   Genes: COIDJP_00895

36. 5-methylthioribose-1-phosphate isomerase, EC 5.3.1.23
   5-Methylthio-5-deoxy-D-ribose 1-phosphate <=> 5-Methylthio-5-deoxy-D-ribulose 1-phosphate  (cytosol)
   Genes: COIDJP_00573

37. 5-Methylthio-5-deoxy-D-ribulose 1-phosphate dehydratase, EC 4.2.1.109
   5-Methylthio-5-deoxy-D-ribulose 1-phosphate => 2,3-diketo-5-methylthio-1-phosphopentane + H2O  (cytosol)
   Genes: COIDJP_00750 or COIDJP_00752

38. Arginine deiminase, EC 3.5.3.6
   L-Arginine + H2O => L-Citrulline + Ammonium  (cytosol)
   Genes: COIDJP_00235

39. Ornithine carbamoyltransferase  catabolic
   L-Citrulline + H+ + Phosphate => Carbamoyl phosphate + Ornithine  (cytosol)
   Genes: COIDJP_00234

40. Ornithine Decarboxylase, EC 4.1.1.17
   H+ + Ornithine => CO2 + Putrescine  (cytosol)
   Genes: COIDJP_01773 or COIDJP_02217 or COIDJP_04539

41. Arginine racemase
   L-Arginine <=> D-Arginine  (cytosol)
   Genes: COIDJP_02295

42. L Arginine pyruvate transaminase, EC 2.6.1.84
   L-Arginine + Pyruvate <=> 2-Oxoarginine + L-Alanine  (cytosol)
   Genes: COIDJP_02087

43. Oxoarginine decarboxylase, EC 4.1.1.75
   2-Oxoarginine + H+ => CO2 + 4-Guanidinobutanal  (cytosol)
   Genes: COIDJP_00153 or COIDJP_02086

44. 4 Guanidinobutanoate, EC 1.2.1.54
   4-Guanidinobutanal + H2O + Nicotinamide adenine dinucleotide => 4 Guanidinobutanoate + 2 H+ + Nicotinamide adenine dinucleotide - reduced  (cytosol)
   Genes: COIDJP_05489

45. 4-Guanidinobutanoate amidinohydrolase, EC 3.5.3.7
   4 Guanidinobutanoate + H2O => 4-Aminobutanoate + Urea  (cytosol)
   Genes: COIDJP_03803

46. Arginine succinyltransferase, EC 2.3.1.109
   L-Arginine + Succinyl-CoA => Coenzyme A + H+ + N2-Succinyl-L-arginine  (cytosol)
   Genes: COIDJP_00338 and COIDJP_00339

47. Succinylarginine dihydrolase, EC 3.5.3.23
   2 H2O + 2 H+ + N2-Succinyl-L-arginine => CO2 + 2 Ammonium + N2-Succinyl-L-ornithine  (cytosol)
   Genes: COIDJP_00341

48. Adenosylmethionine decarboxylase, EC 4.1.1.50
   S-Adenosyl-L-methionine + H+ => S-Adenosylmethioninamine + CO2  (cytosol)
   Genes: COIDJP_05917

49. Aminopeptidase (pro-gly)
   H2O + L-Prolinylglycine => Glycine + L-Proline  (cytosol)
   Genes: COIDJP_01957 or COIDJP_04299

50. Arginine decarboxylase, EC 4.1.1.19
   L-Arginine + H+ => Agmatine + CO2  (periplasm)
   Genes: COIDJP_04708

51. Carbamoyl-phosphate synthase (glutamine-hydrolysing), EC 6.3.5.5
   2 ATP + L-Glutamine + H2O + Bicarbonate => 2 ADP + Carbamoyl phosphate + L-Glutamate + 2 H+ + Phosphate  (cytosol)
   Genes: COIDJP_04575 and COIDJP_04576

52. L hydroxyproline reductase  NAD, EC 1.5.1.12, 1.5.1.2
   L 1 Pyrroline 3 hydroxy 5 carboxylate + 2 H+ + Nicotinamide adenine dinucleotide - reduced => Trans 4 Hydroxy L proline + Nicotinamide adenine dinucleotide  (cytosol)
   Genes: COIDJP_02390

53. L hydroxyproline reductase  NADP, EC 1.5.1.12, 1.5.1.2
   L 1 Pyrroline 3 hydroxy 5 carboxylate + 2 H+ + Nicotinamide adenine dinucleotide phosphate - reduced <=> Trans 4 Hydroxy L proline + Nicotinamide adenine dinucleotide phosphate  (cytosol)
   Genes: COIDJP_02390

Genes: COIDJP_01979, COIDJP_04459, COIDJP_05191, COIDJP_01150, COIDJP_01635, COIDJP_01802, COIDJP_02099, COIDJP_03117, COIDJP_04217, COIDJP_04222, COIDJP_05489, COIDJP_05478, COIDJP_05600, COIDJP_00194, COIDJP_01693, COIDJP_02962, COIDJP_05599, COIDJP_00337, COIDJP_04376, COIDJP_05853, COIDJP_05917, COIDJP_02589, COIDJP_03142, COIDJP_05924, COIDJP_01957, COIDJP_04299, COIDJP_01282, COIDJP_01581, COIDJP_04708, COIDJP_00235, COIDJP_02295, COIDJP_05541, COIDJP_00106, COIDJP_02087, COIDJP_00338, COIDJP_00339, COIDJP_04575, COIDJP_04576, COIDJP_01838, COIDJP_06184, COIDJP_03803, COIDJP_02390, COIDJP_00750, COIDJP_00752, COIDJP_00895, COIDJP_00573, COIDJP_00153, COIDJP_02086, COIDJP_00097, COIDJP_00234, COIDJP_02291, COIDJP_02296, COIDJP_02364, COIDJP_02365, COIDJP_01773, COIDJP_02217, COIDJP_04539, COIDJP_04891, COIDJP_05702, COIDJP_00294, COIDJP_00529, COIDJP_05616, COIDJP_00341, COIDJP_00343, COIDJP_00340, COIDJP_00758, COIDJP_02007, COIDJP_03857, COIDJP_01420, COIDJP_01633, COIDJP_01708, COIDJP_02271, COIDJP_03487, COIDJP_01368, COIDJP_05192, COIDJP_01019

Subsystem: Arginine and proline metabolism